A KEGG organism pathway
Organism: Bipolaris zeicola (Eukaryotes > Fungi > Ascomycetes > Dothideomycetes) (part 2 of 2)
Derived from the reference map by orthology, which does not show that the pathway is active here.

Further reactions
  4-Aminobutanoate <=> Succinate semialdehyde. 4-Aminobutanoate + 2-Oxoglutarate <=> Succinate semialdehyde + L-Glutamate (R01648, EC 2.6.1.19). Catalysed by 4-aminobutyrate aminotransferase: COCCADRAFT_23640; 4-aminobutyrate aminotransferase / (S)-3-amino-2-methylpropionate transaminase: COCCADRAFT_96017.
  L-Glutamate <=> L-Glutamyl-tRNA(Glu). tRNA(Glu) + L-Glutamate + ATP <=> L-Glutamyl-tRNA(Glu) + Diphosphate + AMP (R05578, EC 6.1.1.17). Catalysed by glutamyl-tRNA synthetase: COCCADRAFT_103977; bifunctional glutamyl/prolyl-tRNA synthetase: COCCADRAFT_36814.
  (S)-4-Amino-5-oxopentanoate <=> 5-Aminolevulinate. 5-Aminolevulinate <=> (S)-4-Amino-5-oxopentanoate (R02272, EC 5.4.3.8). Catalysed by glutamate-1-semialdehyde 2,1-aminomutase: COCCADRAFT_41605, COCCADRAFT_5057.
  5-Aminolevulinate <=> Porphobilinogen. 2 5-Aminolevulinate <=> Porphobilinogen + 2 H2O (R00036, EC 4.2.1.24). Catalysed by porphobilinogen synthase: COCCADRAFT_89743.
  Porphobilinogen <=> Hydroxymethylbilane. 4 Porphobilinogen + H2O <=> Hydroxymethylbilane + 4 Ammonia (R00084, EC 2.5.1.61). Catalysed by hydroxymethylbilane synthase: COCCADRAFT_7363.
  Uroporphyrinogen III <=> Precorrin 2. 2 S-Adenosyl-L-methionine + Uroporphyrinogen III <=> 2 S-Adenosyl-L-homocysteine + Precorrin 2 (R03194, EC 2.1.1.107). Catalysed by uroporphyrin-III C-methyltransferase: COCCADRAFT_40400.
  Precorrin 2 <=> Sirohydrochlorin. Precorrin 2 + NAD+ <=> Sirohydrochlorin + NADH + H+ (R03947, EC 1.3.1.76). Catalysed by precorrin-2 dehydrogenase / sirohydrochlorin ferrochelatase: COCCADRAFT_108806.
  Isocitrate <=> Glyoxylate. Isocitrate <=> Succinate + Glyoxylate (R00479, EC 4.1.3.1). Catalysed by isocitrate/methylisocitrate lyase: COCCADRAFT_109038, COCCADRAFT_349.
  Isocitrate <=> 2-Oxoglutarate. Isocitrate + NAD+ <=> 2-Oxoglutarate + CO2 + NADH + H+ (R00709, EC 1.1.1.41). Catalysed by isocitrate dehydrogenase (NAD+): COCCADRAFT_33809, COCCADRAFT_88172.
  3-Phospho-D-glycerate <=> 3-Phosphonooxypyruvate. 3-Phospho-D-glycerate + NAD+ <=> 3-Phosphonooxypyruvate + NADH + H+ (R01513, EC 1.1.1.95). Catalysed by D-3-phosphoglycerate dehydrogenase / 2-oxoglutarate reductase: COCCADRAFT_29488, COCCADRAFT_32792.
  D-Fructose 6-phosphate <=> D-Erythrose 4-phosphate. D-Fructose 6-phosphate + Orthophosphate <=> Acetyl phosphate + D-Erythrose 4-phosphate + H2O (R00761, EC 4.1.2.22). Catalysed by xylulose-5-phosphate/fructose-6-phosphate phosphoketolase: COCCADRAFT_6349.
  D-Ribose 5-phosphate <=> 5-Phospho-alpha-D-ribose 1-diphosphate. ATP + D-Ribose 5-phosphate <=> AMP + 5-Phospho-alpha-D-ribose 1-diphosphate (R01049, EC 2.7.6.1). Catalysed by ribose-phosphate pyrophosphokinase: COCCADRAFT_109033, COCCADRAFT_3662, COCCADRAFT_388.
  L-Pipecolate <=> (S)-2,3,4,5-Tetrahydropyridine-2-carboxylate. L-Pipecolate + Oxygen <=> (S)-2,3,4,5-Tetrahydropyridine-2-carboxylate + Hydrogen peroxide (R02204, EC 1.5.3.7). Catalysed by sarcosine oxidase / L-pipecolate oxidase: COCCADRAFT_102185, COCCADRAFT_110405, COCCADRAFT_1887, COCCADRAFT_31624.
  Hydrogen sulfide + O-Acetyl-L-serine <=> Acetate + L-Cysteine. O-Acetyl-L-serine + Hydrogen sulfide <=> L-Cysteine + Acetate (R00897, EC 2.5.1.47). Catalysed by cysteine synthase: COCCADRAFT_2041, COCCADRAFT_87726; O-acetylhomoserine/O-acetylserine sulfhydrylase: COCCADRAFT_36728.
  L-Serine <=> 5,10-Methylenetetrahydromethanopterin. L-Serine + 5,6,7,8-Tetrahydromethanopterin <=> 5,10-Methylenetetrahydromethanopterin + Glycine + H2O (R09099, EC 2.1.2.1). Catalysed by glycine hydroxymethyltransferase: COCCADRAFT_41376, COCCADRAFT_99655.
  2-Phospho-D-glycerate <=> 3-Phospho-D-glycerate (R01518, EC 5.4.2.12). Catalysed by 2,3-bisphosphoglycerate-independent phosphoglycerate mutase: COCCADRAFT_131.
  alpha-D-Glucose 6-phosphate <=> beta-D-Fructose 6-phosphate (R02740, EC 5.3.1.9). Catalysed by glucose-6-phosphate isomerase: COCCADRAFT_90114.
  Phenylacetic acid <=> 2-Hydroxyphenylacetate. Phenylacetic acid + [Reduced NADPH---hemoprotein reductase] + Oxygen <=> 2-Hydroxyphenylacetate + [Oxidized NADPH---hemoprotein reductase] + H2O (R05487, EC 1.14.14.54). Catalysed by phenylacetate 2-hydroxylase: COCCADRAFT_96181, COCCADRAFT_97535.
  Homogentisate <=> 4-Maleylacetoacetate. Homogentisate + Oxygen <=> 4-Maleylacetoacetate (R02519, EC 1.13.11.5). Catalysed by homogentisate 1,2-dioxygenase: COCCADRAFT_101645, COCCADRAFT_38639, COCCADRAFT_97519.
  2,5-Dihydroxybenzoate <=> Maleylpyruvate. 2,5-Dihydroxybenzoate + Oxygen <=> Maleylpyruvate (R02656, EC 1.13.11.4). Catalysed by gentisate 1,2-dioxygenase: COCCADRAFT_10339, COCCADRAFT_8927.
  3-Fumarylpyruvate <=> Fumarate + Pyruvate. 3-Fumarylpyruvate + H2O <=> Fumarate + Pyruvate (R01085, EC 3.7.1.5). Catalysed by acylpyruvate hydrolase: COCCADRAFT_1673.
  Benzoate <=> 4-Hydroxybenzoate. Benzoate + [Reduced NADPH---hemoprotein reductase] + Oxygen <=> 4-Hydroxybenzoate + [Oxidized NADPH---hemoprotein reductase] + H2O (R01295, EC 1.14.14.92). Catalysed by benzoate 4-monooxygenase: COCCADRAFT_104303.
  4-Hydroxybenzoate <=> Phenol. 4-Hydroxybenzoate <=> Phenol + CO2 (R01238, EC 4.1.1.61). Catalysed by flavin prenyltransferase: COCCADRAFT_108287.
  Formate <=> CO2. Formate + NAD+ <=> H+ + CO2 + NADH (R00519, EC 1.17.1.9). Catalysed by formate dehydrogenase: COCCADRAFT_83043.
  Formaldehyde <=> S-(Hydroxymethyl)glutathione. Glutathione + Formaldehyde <=> S-(Hydroxymethyl)glutathione (R06982, EC 4.4.1.22). Catalysed by S-(hydroxymethyl)glutathione synthase: COCCADRAFT_106556.
  S-(Hydroxymethyl)glutathione <=> S-Formylglutathione. S-(Hydroxymethyl)glutathione + NAD+ <=> S-Formylglutathione + NADH + H+ (R06983, EC 1.1.1.284). Catalysed by S-(hydroxymethyl)glutathione dehydrogenase / alcohol dehydrogenase: COCCADRAFT_5367.
  S-Formylglutathione <=> Formate. S-Formylglutathione + H2O <=> Formate + Glutathione (R00527, EC 3.1.2.12). Catalysed by S-formylglutathione hydrolase: COCCADRAFT_92750.
  5-Methyltetrahydrofolate <=> 5,10-Methylenetetrahydrofolate. 5-Methyltetrahydrofolate + NADP+ <=> 5,10-Methylenetetrahydrofolate + NADPH + H+ (R01224, EC 1.5.1.53). Catalysed by methylenetetrahydrofolate reductase (NADPH): COCCADRAFT_87884, COCCADRAFT_96319.
  D-Gluconic acid <=> 6-Phospho-D-gluconate. ATP + D-Gluconic acid <=> ADP + 6-Phospho-D-gluconate (R01737, EC 2.7.1.12). Catalysed by gluconokinase: COCCADRAFT_101651.
  2-Dehydro-3-deoxy-D-gluconate <=> (4S)-4,6-Dihydroxy-2,5-dioxohexanoate. 2-Dehydro-3-deoxy-D-gluconate + NAD+ <=> (4S)-4,6-Dihydroxy-2,5-dioxohexanoate + NADH + H+ (R01542, EC 1.1.1.127). Catalysed by 2-dehydro-3-deoxy-D-gluconate 5-dehydrogenase: COCCADRAFT_34628.
  L-Aspartate 4-semialdehyde <=> (2S,4S)-4-Hydroxy-2,3,4,5-tetrahydrodipicolinate. L-Aspartate 4-semialdehyde + Pyruvate <=> (2S,4S)-4-Hydroxy-2,3,4,5-tetrahydrodipicolinate + H2O (R10147, EC 4.3.3.7). Catalysed by 4-hydroxy-tetrahydrodipicolinate synthase: COCCADRAFT_108986.
  Xanthine <=> Urate. Xanthine + NAD+ + H2O <=> Urate + NADH + H+ (R02103, EC 1.17.1.4). Catalysed by xanthine dehydrogenase/oxidase: COCCADRAFT_5375, COCCADRAFT_89627.
  Urate <=> 5-Hydroxyisourate. Urate + Oxygen + H2O <=> 5-Hydroxyisourate + Hydrogen peroxide (R02106, EC 1.7.3.3). Catalysed by urate oxidase: COCCADRAFT_86661.
  5-Hydroxyisourate <=> 5-Hydroxy-2-oxo-4-ureido-2,5-dihydro-1H-imidazole-5-carboxylate. 5-Hydroxyisourate + H2O <=> 5-Hydroxy-2-oxo-4-ureido-2,5-dihydro-1H-imidazole-5-carboxylate (R06601, EC 3.5.2.17). Catalysed by 5-hydroxyisourate hydrolase: COCCADRAFT_57132.
  (S)-Allantoin <=> Allantoate. (S)-Allantoin + H2O <=> Allantoate (R02425, EC 3.5.2.5). Catalysed by allantoinase: COCCADRAFT_86101.
  Allantoate <=> (S)-Ureidoglycolate + Urea. Allantoate + H2O <=> (S)-Ureidoglycolate + Urea (R02422, EC 3.5.3.4). Catalysed by allantoicase: COCCADRAFT_1177.
  Urea <=> Cyanamide. Urea <=> Cyanamide + H2O (R00778, EC 4.2.1.69). Catalysed by cyanamide hydratase: COCCADRAFT_7974.
  Urea <=> HCO3- + Ammonia. Urea + 2 H2O <=> HCO3- + 2 Ammonia (R13420, EC 3.5.1.5). Catalysed by urease: COCCADRAFT_103156.
  Ammonia <=> L-Glutamine. ATP + L-Glutamate + Ammonia <=> ADP + Orthophosphate + L-Glutamine (R00253, EC 6.3.1.2). Catalysed by glutamine synthetase: COCCADRAFT_107913, COCCADRAFT_30035.
  1,3,7-Trimethyluric acid <=> 3,6,8-Trimethylallantoin. 1,3,7-Trimethyluric acid + Oxygen + 2 H2O <=> 3,6,8-Trimethylallantoin + CO2 + Hydrogen peroxide (R07981, EC 1.7.3.3). Catalysed by urate oxidase: COCCADRAFT_86661.
  Acrylic acid <=> Acrylamide. Acrylic acid + Ammonia <=> Acrylamide + H2O (R05551, EC 3.5.1.4). Catalysed by amidase: COCCADRAFT_107729, COCCADRAFT_22675, COCCADRAFT_35981, COCCADRAFT_3828, COCCADRAFT_39810, COCCADRAFT_40586, COCCADRAFT_4974, COCCADRAFT_5373, COCCADRAFT_8221, COCCADRAFT_83424, COCCADRAFT_85235, COCCADRAFT_88494, COCCADRAFT_89949.
  Sulfate <=> Adenylyl sulfate. ADP + Sulfate <=> Orthophosphate + Adenylyl sulfate (R00530, EC 2.7.7.5). Catalysed by sulfate adenylyltransferase (ADP) / ATP adenylyltransferase: COCCADRAFT_35676.
  3'-Phosphoadenylyl sulfate <=> Adenylyl sulfate. 3'-Phosphoadenylyl sulfate + H2O <=> Adenylyl sulfate + Orthophosphate (R00508, EC 3.1.3.7). Catalysed by 3'(2'), 5'-bisphosphate nucleotidase: COCCADRAFT_25603, COCCADRAFT_95501.
  Sulfite <=> Sulfate. Sulfite + Oxygen + H2O <=> Sulfate + Hydrogen peroxide (R00533, EC 1.8.3.1). Catalysed by sulfite oxidase: COCCADRAFT_100744, COCCADRAFT_102812, COCCADRAFT_29721.
  O-Succinyl-L-homoserine + Hydrogen sulfide <=> L-Homocysteine + Succinate (R01288, EC 2.5.1.48). Catalysed by cystathionine gamma-synthase: COCCADRAFT_31775.
  Hydrogen sulfide <=> S-Sulfanylglutathione. Hydrogen sulfide + Glutathione + Quinone <=> S-Sulfanylglutathione + Hydroquinone (R11929, EC 1.8.5.8). Catalysed by eukaryotic sulfide quinone oxidoreductase: COCCADRAFT_30189, COCCADRAFT_85909.
  Methanol <=> Formaldehyde. Methanol + Oxygen <=> Formaldehyde + Hydrogen peroxide (R00608, EC 1.1.3.13). Catalysed by alcohol oxidase: COCCADRAFT_85893, COCCADRAFT_90144.
  Thiosulfate <=> Sulfite. Thiosulfate + Cyanide ion <=> Sulfite + Thiocyanate (R01931, EC 2.8.1.1). Catalysed by thiosulfate/3-mercaptopyruvate sulfurtransferase: COCCADRAFT_577.
  D-Glucose 1-phosphate <=> UDP-glucose. UTP + D-Glucose 1-phosphate <=> Diphosphate + UDP-glucose (R00289, EC 2.7.7.9). Catalysed by UTP--glucose-1-phosphate uridylyltransferase: COCCADRAFT_30055.
  O-Phospho-L-serine <=> L-Serine. O-Phospho-L-serine + H2O <=> L-Serine + Orthophosphate (R00582, EC 3.1.3.3). Catalysed by phosphoserine phosphatase: COCCADRAFT_4506.
  Ethanol <=> Acetaldehyde. Ethanol + NADP+ <=> Acetaldehyde + NADPH + H+ (R00746, EC 1.1.1.2). Catalysed by alcohol dehydrogenase (NADP+): COCCADRAFT_109624, COCCADRAFT_35593, COCCADRAFT_38692, COCCADRAFT_83099.
  Ethanol <=> Acetaldehyde. Ethanol + NAD+ <=> Acetaldehyde + NADH + H+ (R00754, EC 1.1.1.1). Catalysed by S-(hydroxymethyl)glutathione dehydrogenase / alcohol dehydrogenase: COCCADRAFT_5367; alcohol dehydrogenase, propanol-preferring: COCCADRAFT_30796, COCCADRAFT_32045, COCCADRAFT_35714, COCCADRAFT_40800, COCCADRAFT_89121, COCCADRAFT_89930.
  D-Fructose <=> D-Fructose 1-phosphate. ATP + D-Fructose <=> ADP + D-Fructose 1-phosphate (R00866, EC 2.7.1.3). Catalysed by ketohexokinase: COCCADRAFT_36990.
  D-Fructose 1-phosphate <=> Glycerone phosphate. D-Fructose 1-phosphate <=> Glycerone phosphate + D-Glyceraldehyde (R02568, EC 4.1.2.13). Catalysed by fructose-bisphosphate aldolase, class II: COCCADRAFT_105410, COCCADRAFT_110645, COCCADRAFT_36120.
  alpha-D-Glucose <=> beta-D-Glucose (R01602, EC 5.1.3.3). Catalysed by aldose 1-epimerase: COCCADRAFT_21351, COCCADRAFT_35357, COCCADRAFT_91505.
  D-Glucono-1,5-lactone <=> D-Gluconic acid. D-Glucono-1,5-lactone + H2O <=> D-Gluconic acid (R01519, EC 3.1.1.17). Catalysed by gluconolactonase: COCCADRAFT_109740, COCCADRAFT_1851, COCCADRAFT_39274.
  beta-D-Glucose <=> beta-D-Glucose 6-phosphate. ATP + beta-D-Glucose <=> ADP + beta-D-Glucose 6-phosphate (R01600, EC 2.7.1.1). Catalysed by hexokinase: COCCADRAFT_107922, COCCADRAFT_86083, COCCADRAFT_86737.
  alpha-D-Glucose <=> alpha-D-Glucose 6-phosphate. ATP + alpha-D-Glucose <=> ADP + alpha-D-Glucose 6-phosphate (R01786, EC 2.7.1.1). Catalysed by hexokinase: COCCADRAFT_107922, COCCADRAFT_86083, COCCADRAFT_86737.
  D-Glucose 1-phosphate <=> alpha-D-Glucose 6-phosphate (R00959, EC 5.4.2.2). Catalysed by phosphoglucomutase: COCCADRAFT_100282, COCCADRAFT_84367.
  myo-Inositol <=> 2,4,6/3,5-Pentahydroxycyclohexanone. myo-Inositol + NAD+ <=> 2,4,6/3,5-Pentahydroxycyclohexanone + NADH + H+ (R01183, EC 1.1.1.18). Catalysed by myo-inositol 2-dehydrogenase / D-chiro-inositol 1-dehydrogenase: COCCADRAFT_2921.
  Benzoyl phosphate <=> Benzoate. Benzoyl phosphate + H2O <=> Benzoate + Orthophosphate (R01421, EC 3.6.1.7). Catalysed by acylphosphatase: COCCADRAFT_1781.
  Pyridoxine <=> Pyridoxal. Pyridoxine + NADP+ <=> Pyridoxal + NADPH + H+ (R01708, EC 1.1.1.65). Catalysed by pyridoxine 4-dehydrogenase: COCCADRAFT_94635.
  Pyridoxamine <=> Pyridoxal. Pyridoxamine + H2O + Oxygen <=> Pyridoxal + Ammonia + Hydrogen peroxide (R01710, EC 1.4.3.5). Catalysed by pyridoxamine 5'-phosphate oxidase: COCCADRAFT_1012, COCCADRAFT_30850.
  Pyridoxine <=> Pyridoxal. Pyridoxine + Oxygen <=> Pyridoxal + Hydrogen peroxide (R01711, EC 1.4.3.5). Catalysed by pyridoxamine 5'-phosphate oxidase: COCCADRAFT_1012, COCCADRAFT_30850.
  L-Homoserine <=> O-Phospho-L-homoserine. ATP + L-Homoserine <=> ADP + O-Phospho-L-homoserine (R01771, EC 2.7.1.39). Catalysed by homoserine kinase: COCCADRAFT_4460.
  O-Phospho-L-homoserine <=> L-Threonine. O-Phospho-L-homoserine + H2O <=> L-Threonine + Orthophosphate (R01466, EC 4.2.3.1). Catalysed by threonine synthase: COCCADRAFT_97575.
  L-Threonine <=> Glycine. L-Threonine <=> Glycine + Acetaldehyde (R00751, EC 4.1.2.48). Catalysed by threonine aldolase: COCCADRAFT_30722, COCCADRAFT_63044, COCCADRAFT_93545, COCCADRAFT_97233.
  L-Homoserine <=> L-Aspartate 4-semialdehyde. L-Homoserine + NAD+ <=> L-Aspartate 4-semialdehyde + NADH + H+ (R01773, EC 1.1.1.3). Catalysed by homoserine dehydrogenase: COCCADRAFT_1882.
  L-Homoserine <=> L-Aspartate 4-semialdehyde. L-Homoserine + NADP+ <=> L-Aspartate 4-semialdehyde + NADPH + H+ (R01775, EC 1.1.1.3). Catalysed by homoserine dehydrogenase: COCCADRAFT_1882.
  L-Homoserine <=> O-Succinyl-L-homoserine. Succinyl-CoA + L-Homoserine <=> CoA + O-Succinyl-L-homoserine (R01777, EC 2.3.1.46). Catalysed by homoserine O-acetyltransferase/O-succinyltransferase: COCCADRAFT_89886.
  Pectin <=> Pectate. Pectin + n H2O <=> n Methanol + Pectate (R02362, EC 3.1.1.11). Catalysed by pectinesterase: COCCADRAFT_24390, COCCADRAFT_89705.
  Pectate <=> Digalacturonate. Pectate + H2O <=> Digalacturonate + Pectate (R02360, EC 3.2.1.15). Catalysed by polygalacturonase: COCCADRAFT_3126, COCCADRAFT_95335.
  Digalacturonate <=> D-Galacturonate. Digalacturonate + H2O <=> 2 D-Galacturonate (R07413, EC 3.2.1.67). Catalysed by galacturan 1,4-alpha-galacturonidase: COCCADRAFT_29630, COCCADRAFT_7208.
  Pectate <=> 4-(4-Deoxy-alpha-D-gluc-4-enuronosyl)-D-galacturonate. Pectate <=> 4-(4-Deoxy-alpha-D-gluc-4-enuronosyl)-D-galacturonate + Pectate (R02361, EC 4.2.2.2). Catalysed by pectate lyase: COCCADRAFT_2578, COCCADRAFT_8984, COCCADRAFT_9392; pectate lyase: COCCADRAFT_100657, COCCADRAFT_101550, COCCADRAFT_102250, COCCADRAFT_40748, COCCADRAFT_85194.
  (S)-Lactate <=> Pyruvate. (S)-Lactate + NAD+ <=> Pyruvate + NADH + H+ (R00703, EC 1.1.1.27). Catalysed by L-lactate dehydrogenase: COCCADRAFT_82556, COCCADRAFT_97125.
  L-Rhamnofuranose <=> L-Rhamnono-1,4-lactone. L-Rhamnofuranose + NAD+ <=> L-Rhamnono-1,4-lactone + NADH + H+ (R03942, EC 1.1.1.173). Catalysed by L-rhamnose 1-dehydrogenase: COCCADRAFT_36707.
  L-Rhamnono-1,4-lactone <=> L-Rhamnonate. L-Rhamnono-1,4-lactone + H2O <=> L-Rhamnonate (R03772, EC 3.1.1.65). Catalysed by L-rhamnono-1,4-lactonase: COCCADRAFT_95946.
  2-Dehydro-3-deoxy-L-rhamnonate <=> (S)-Lactaldehyde. 2-Dehydro-3-deoxy-L-rhamnonate <=> (S)-Lactaldehyde + Pyruvate (R02261, EC 4.1.2.53). Catalysed by 2-keto-3-deoxy-L-rhamnonate aldolase: COCCADRAFT_2548.
  3-Hydroxyphenylacetate <=> Homogentisate. 3-Hydroxyphenylacetate + Oxygen + NADPH + H+ <=> Homogentisate + NADP+ + H2O (R02517, EC 1.14.13.63). Catalysed by 3-hydroxyphenylacetate 6-hydroxylase: COCCADRAFT_111657.
  epsilon-Caprolactone <=> 6-Hydroxyhexanoic acid. epsilon-Caprolactone + H2O <=> 6-Hydroxyhexanoic acid (R03751, EC 3.1.1.17). Catalysed by gluconolactonase: COCCADRAFT_109740, COCCADRAFT_1851, COCCADRAFT_39274.
  6-Hydroxyhexanoic acid <=> Adipate semialdehyde. 6-Hydroxyhexanoic acid + NADP+ <=> Adipate semialdehyde + NADPH + H+ (R05231, EC 1.1.1.2). Catalysed by alcohol dehydrogenase (NADP+): COCCADRAFT_109624, COCCADRAFT_35593, COCCADRAFT_38692, COCCADRAFT_83099.
  D-Allose 6-phosphate <=> D-Allulose 6-phosphate (R09030, EC 5.3.1.6). Catalysed by ribose 5-phosphate isomerase B: COCCADRAFT_102467.
  3-Hydroxy-3-(4-methylpent-3-en-1-yl)glutaryl-CoA <=> 7-Methyl-3-oxo-6-octenoyl-CoA. 3-Hydroxy-3-(4-methylpent-3-en-1-yl)glutaryl-CoA <=> 7-Methyl-3-oxo-6-octenoyl-CoA + Acetate (R08090, EC 4.1.3.4). Catalysed by hydroxymethylglutaryl-CoA lyase: COCCADRAFT_24186, COCCADRAFT_34499.
  O-Phospho-L-serine <=> 3-Phosphonooxypyruvate. O-Phospho-L-serine + 2-Oxoglutarate <=> 3-Phosphonooxypyruvate + L-Glutamate (R04173, EC 2.6.1.52). Catalysed by phosphoserine aminotransferase: COCCADRAFT_82977.
  Parathion <=> Paraoxon. Parathion + [Reduced NADPH---hemoprotein reductase] + Oxygen <=> Paraoxon + [Oxidized NADPH---hemoprotein reductase] + Sulfur + H2O (R05259, EC 1.14.14.1). Catalysed by cytochrome P450 / NADPH-cytochrome P450 reductase: COCCADRAFT_111498, COCCADRAFT_8121, COCCADRAFT_89080.
  Chloroacetaldehyde <=> Chloroacetic acid. Chloroacetaldehyde + NAD+ + H2O <=> Chloroacetic acid + NADH + H+ (R05286, EC 1.2.1.3). Catalysed by aldehyde dehydrogenase (NAD+): COCCADRAFT_103662, COCCADRAFT_104402, COCCADRAFT_106502, COCCADRAFT_112171, COCCADRAFT_2153, COCCADRAFT_40769, COCCADRAFT_41438, COCCADRAFT_6211, COCCADRAFT_7575, COCCADRAFT_91077.
  trans-3-Chloro-2-propene-1-ol <=> trans-3-Chloroallyl aldehyde. trans-3-Chloro-2-propene-1-ol + NAD+ <=> trans-3-Chloroallyl aldehyde + NADH + H+ (R05233, EC 1.1.1.1). Catalysed by S-(hydroxymethyl)glutathione dehydrogenase / alcohol dehydrogenase: COCCADRAFT_5367; alcohol dehydrogenase, propanol-preferring: COCCADRAFT_30796, COCCADRAFT_32045, COCCADRAFT_35714, COCCADRAFT_40800, COCCADRAFT_89121, COCCADRAFT_89930.
  trans-3-Chloroallyl aldehyde <=> trans-3-Chloroacrylic acid. trans-3-Chloroallyl aldehyde + H2O <=> trans-3-Chloroacrylic acid + 2 H+ (R05237, EC 1.2.1.3). Catalysed by aldehyde dehydrogenase (NAD+): COCCADRAFT_103662, COCCADRAFT_104402, COCCADRAFT_106502, COCCADRAFT_112171, COCCADRAFT_2153, COCCADRAFT_40769, COCCADRAFT_41438, COCCADRAFT_6211, COCCADRAFT_7575, COCCADRAFT_91077.
  cis-3-Chloro-2-propene-1-ol <=> cis-3-Chloroallyl aldehyde. cis-3-Chloro-2-propene-1-ol + NAD+ <=> cis-3-Chloroallyl aldehyde + NADH + H+ (R05234, EC 1.1.1.1). Catalysed by S-(hydroxymethyl)glutathione dehydrogenase / alcohol dehydrogenase: COCCADRAFT_5367; alcohol dehydrogenase, propanol-preferring: COCCADRAFT_30796, COCCADRAFT_32045, COCCADRAFT_35714, COCCADRAFT_40800, COCCADRAFT_89121, COCCADRAFT_89930.
  cis-3-Chloroallyl aldehyde <=> cis-3-Chloroacrylic acid. cis-3-Chloroallyl aldehyde + H2O <=> cis-3-Chloroacrylic acid + 2 H+ (R05238, EC 1.2.1.3). Catalysed by aldehyde dehydrogenase (NAD+): COCCADRAFT_103662, COCCADRAFT_104402, COCCADRAFT_106502, COCCADRAFT_112171, COCCADRAFT_2153, COCCADRAFT_40769, COCCADRAFT_41438, COCCADRAFT_6211, COCCADRAFT_7575, COCCADRAFT_91077.
  1-Hydroxymethylnaphthalene <=> 1-Naphthaldehyde. 1-Hydroxymethylnaphthalene + NAD+ <=> 1-Naphthaldehyde + NADH + H+ (R06917, EC 1.1.1.1). Catalysed by S-(hydroxymethyl)glutathione dehydrogenase / alcohol dehydrogenase: COCCADRAFT_5367; alcohol dehydrogenase, propanol-preferring: COCCADRAFT_30796, COCCADRAFT_32045, COCCADRAFT_35714, COCCADRAFT_40800, COCCADRAFT_89121, COCCADRAFT_89930.
  (2-Naphthyl)methanol <=> 2-Naphthaldehyde. (2-Naphthyl)methanol + NAD+ <=> 2-Naphthaldehyde + NADH + H+ (R06927, EC 1.1.1.1). Catalysed by S-(hydroxymethyl)glutathione dehydrogenase / alcohol dehydrogenase: COCCADRAFT_5367; alcohol dehydrogenase, propanol-preferring: COCCADRAFT_30796, COCCADRAFT_32045, COCCADRAFT_35714, COCCADRAFT_40800, COCCADRAFT_89121, COCCADRAFT_89930.
  2-Phenylacetamide <=> Phenylacetic acid. 2-Phenylacetamide + H2O <=> Phenylacetic acid + Ammonia (R02540, EC 3.5.1.4). Catalysed by amidase: COCCADRAFT_107729, COCCADRAFT_22675, COCCADRAFT_35981, COCCADRAFT_3828, COCCADRAFT_39810, COCCADRAFT_40586, COCCADRAFT_4974, COCCADRAFT_5373, COCCADRAFT_8221, COCCADRAFT_83424, COCCADRAFT_85235, COCCADRAFT_88494, COCCADRAFT_89949.
  Phenylacetonitrile <=> Phenylacetic acid. Phenylacetonitrile + 2 H2O <=> Phenylacetic acid + Ammonia (R07855, EC 3.5.5.1). Catalysed by nitrilase: COCCADRAFT_106140, COCCADRAFT_34903, COCCADRAFT_7709, COCCADRAFT_83227.
  Benzonitrile <=> Benzoate. Benzonitrile + 2 H2O <=> Benzoate + Ammonia (R05591, EC 3.5.5.1). Catalysed by nitrilase: COCCADRAFT_106140, COCCADRAFT_34903, COCCADRAFT_7709, COCCADRAFT_83227.
  Benzamide <=> Benzoate. Benzamide + H2O <=> Benzoate + Ammonia (R05590, EC 3.5.1.4). Catalysed by amidase: COCCADRAFT_107729, COCCADRAFT_22675, COCCADRAFT_35981, COCCADRAFT_3828, COCCADRAFT_39810, COCCADRAFT_40586, COCCADRAFT_4974, COCCADRAFT_5373, COCCADRAFT_8221, COCCADRAFT_83424, COCCADRAFT_85235, COCCADRAFT_88494, COCCADRAFT_89949.
  1D-chiro-Inositol <=> 1-Keto-D-chiro-inositol. 1D-chiro-Inositol + NAD+ <=> 1-Keto-D-chiro-inositol + NADH + H+ (R09951, EC 1.1.1.369). Catalysed by myo-inositol 2-dehydrogenase / D-chiro-inositol 1-dehydrogenase: COCCADRAFT_2921.
  L-Rhamnose <=> L-Rhamnono-1,4-lactone. L-Rhamnose + NADP+ <=> L-Rhamnono-1,4-lactone + NADPH + H+ (R10788, EC 1.1.1.377, 1.1.1.378). Catalysed by L-rhamnose 1-dehydrogenase: COCCADRAFT_36707.
  L-Rhamnose <=> L-Rhamnono-1,4-lactone. L-Rhamnose + NAD+ <=> L-Rhamnono-1,4-lactone + NADH + H+ (R10995, EC 1.1.1.378). Catalysed by L-rhamnose 1-dehydrogenase: COCCADRAFT_36707.
  Guanidine <=> Carboxyguanidine. ATP + Guanidine + HCO3- <=> ADP + Orthophosphate + Carboxyguanidine (R13626, EC 6.3.4.26). Catalysed by urea/guanidine carboxylase: COCCADRAFT_88282.

Other genes on the map
  COCCADRAFT_29396: hypothetical protein [K01796; EC 5.1.99.4]

The pathway described above: Microbial metabolism in diverse environments - Bipolaris zeicola
KEGG pathway bze01120

Modules complete in this genome
  Formaldehyde assimilation, xylulose monophosphate pathway (M00344)
  Pentose phosphate pathway (Pentose phosphate cycle) (M00004)
  Pentose phosphate pathway, oxidative phase, glucose-6P => ribulose-5P (M00006)
  Pentose phosphate pathway, non-oxidative phase, fructose-6P => ribose-5P (M00007)
  Assimilatory sulfate reduction, sulfate => H2S (M00176)
  Galacturonate degradation, fungi, galacturonate => glycerol (M00630)
  Assimilatory nitrate reduction, nitrate => ammonia (M00531)
